Monobactam biosynthesis - Helicobacter pylori F57
KEGG pathway hex00261
Organism: Helicobacter pylori F57 (Prokaryotes > Bacteria > Campylobacterota > Helicobacter)
Projected from a reference pathway through KEGG orthologs, so not all of it need apply to this organism.
Class: Metabolism > Biosynthesis of other secondary metabolites

Monobactams are beta-lactam antibiotics containing a monocyclic beta-lactam nucleus, which is structurally different from penicillin and cephalosporin core structures with another fused ring. This diagram shows biosynthesis of nocardicin A, a naturally occurring monobactam, via the pentapeptide formed by condensation of L-4-hydroxyphenylglycine (L-pHPG), L-arginine and L-serine. Other naturally occurring monobactams are also shown but the biosynthetic pathway is not yet fully characterized. Sulfazecin and other 3-aminomonobactamic acid derivatives are derived from serine or threonine, and tabtoxinine-beta-lactam is a phytotoxin. Aztreonam, a synthetic monobactam originally isolated as SQ 26,180 from Chromobacterium violaceum, is the first clinically used monobactam.

Reactions:
* L-Aspartate => 4-Phospho-L-aspartate. ATP + L-Aspartate <=> ADP + 4-Phospho-L-aspartate (R00480, EC 2.7.2.4). Catalysed by aspartate kinase: lysC (HPF57_1188).
* Pyruvate + L-Aspartate 4-semialdehyde => (2S,4S)-4-Hydroxy-2,3,4,5-tetrahydrodipicolinate. L-Aspartate 4-semialdehyde + Pyruvate <=> (2S,4S)-4-Hydroxy-2,3,4,5-tetrahydrodipicolinate + H2O (R10147, EC 4.3.3.7). Catalysed by 4-hydroxy-tetrahydrodipicolinate synthase: dapA (HPF57_0485).
* (2S,4S)-4-Hydroxy-2,3,4,5-tetrahydrodipicolinate => 2,3,4,5-Tetrahydrodipicolinate. 2,3,4,5-Tetrahydrodipicolinate + NAD+ + H2O <=> (2S,4S)-4-Hydroxy-2,3,4,5-tetrahydrodipicolinate + NADH + H+ (R04198, EC 1.17.1.8). Catalysed by 4-hydroxy-tetrahydrodipicolinate reductase: dapB (HPF57_0540).
* (2S,4S)-4-Hydroxy-2,3,4,5-tetrahydrodipicolinate => 2,3,4,5-Tetrahydrodipicolinate. 2,3,4,5-Tetrahydrodipicolinate + NADP+ + H2O <=> (2S,4S)-4-Hydroxy-2,3,4,5-tetrahydrodipicolinate + NADPH + H+ (R04199, EC 1.17.1.8). Catalysed by 4-hydroxy-tetrahydrodipicolinate reductase: dapB.

Other genes on the map:
* asd (HPF57_1152): aspartate-semialdehyde dehydrogenase [K00133; EC 1.2.1.11]
